One subsystem of 1334 (emmaatlls/git_repository_emma), a genome-scale metabolic model of an organism or community that the file does not name: 15 reactions and 14 genes.
The model file names no subsystems; reactions are grouped by the subsystem or pathway that their identifiers have in BiGG, VMH, KEGG or MetaCyc, so a group may be only a fragment of its pathway.

1. Aldehyde dehydrogenase  propanal  NAD
   H2O + NAD+ + Propanal -> 2 H+ + NADH + Propionate (n-C3:0)  (cytosol)
   Genes: BIPGIN_04288 or BIPGIN_04316
   MetaNetX MNXR95751

2. Aldehyde dehydrogenase  aminoacetaldehyde  NAD
   Aminoacetaldehyde C2H5NO + H2O + NAD+ -> Glycine + 2 H+ + NADH  (cytosol)
   Genes: BIPGIN_04288 or BIPGIN_04316
   MetaNetX MNXR95752

3. Aldehyde dehydrogenase  methylmalonate semialdehyde  NAD
   H2O + S Methylmalonate semialdehyde + NAD+ -> 2 H+ + Methylmalonate + NADH  (cytosol)
   Genes: BIPGIN_04288 or BIPGIN_04316
   MetaNetX MNXR95756

4. Aldehyde dehydrogenase  pentanal  NAD, EC 1.2.1.19, 1.2.1.24, 1.2.1.3
   H2O + NAD+ + Pentanal -> 2 H+ + NADH + Pentanoate  (cytosol)
   Genes: BIPGIN_04288 or BIPGIN_04316
   MetaNetX MNXR95757

5. Aldehyde dehydrogenase  hexanal  NAD, EC 1.2.1.3, 1.2.1.36, 1.2.1.48, 1.2.1.5
   H2O + Hexanal + NAD+ -> 2 H+ + Hexanoate (n-C6:0) + NADH  (cytosol)
   Genes: BIPGIN_04288 or BIPGIN_04316
   MetaNetX MNXR95758

6. Arabinose reductase, EC 1.1.1.2, 1.1.1.21
   L-Arabinose + H+ + NADPH <-> L Arabinitol + NADP+  (cytosol)
   Genes: BIPGIN_00691
   MetaNetX MNXR95911

7. Beta glucosidase  cellobiose, EC 3.2.1.21, 3.2.1.74
   Cellobiose + H2O -> 2 D-Glucose  (extracellular space)
   Genes: BIPGIN_02850
   KEGG R00306, R06104; MetaNetX MNXR96241

8. FORAMD, EC 3.5.1.49
   Formamide + H2O -> Formate + Ammonium  (cytosol)
   Genes: BIPGIN_04658
   Rhea 21948, 21949; KEGG R00524; MetaNetX MNXR99615

9. Glucarate dehydratase, EC 4.2.1.40
   D-Glucarate -> 5 Dehydro 4 deoxy D glucarate + H2O  (cytosol)
   Genes: BIPGIN_01494
   Rhea 14573, 14574; KEGG R02752; MetaNetX MNXR100220

10. 5 dehydro 4 deoxyglucarate dehydratase
   5 Dehydro 4 deoxy D glucarate + H+ -> 2 5 Dioxopentanoate + CO2 + H2O  (cytosol)
   Genes: BIPGIN_02463
   MetaNetX MNXR97069

11. Gluconokinase, EC 2.7.1.12
   ATP + D Gluconate <-> 6-Phospho-D-gluconate + ADP + H+  (cytosol)
   Rhea 19433, 19434; KEGG R01737; MetaNetX MNXR100390

12. Inositol catabolic reactions  lumped
   2-Inosose + ATP -> ADP + Dihydroxyacetone phosphate + 2 H+ + Malonate semialdehyde  (cytosol)
   Genes: BIPGIN_00684 and BIPGIN_00700 and BIPGIN_00702 and BIPGIN_01775
   MetaNetX MNXR100843

13. Alpha N arabinofuranosidase
   Alpha L Arabinan + 3 H2O -> 3 L-Arabinose  (extracellular space)
   Genes: BIPGIN_01941
   MetaNetX MNXR100955

14. Maltodextrin glucosidase  dextrin
   Dextrin + 2 H2O -> 2 D-Glucose  (cytosol)
   Genes: BIPGIN_00588
   MetaNetX MNXR101624

15. Tartrate decarboxylase, EC 4.1.1.73
   H+ + L-tartrate -> CO2 + (R)-Glycerate  (cytosol)
   Genes: BIPGIN_03883
   Rhea 13317, 13318; KEGG R01751; MetaNetX MNXR104719

Subsystem: Carbohydrates and related molecules